Path2Models BMID000000141609: Toluene degradation
Organism: Rhizobium loti (strain MAFF303099)
16 reactions and 15 genes.
The model assigns no subsystems; reactions are grouped by the KEGG pathway of their KEGG reaction, so a group may be only a fragment of its pathway. Arrows are two-way because the pipeline did not curate directions.

1. dienelactone hydrolase (MNXR58015_i), EC 3.1.1.45
   H2O + 3-Chloro-2-methyldienelactone ⇌ H(+) + 3-chloro-2-methyl-maleylacetate  (intracellular)
   Genes: mll1495

2. dienelactone hydrolase (MNXR10797_i), EC 3.1.1.-, 3.1.1.45
   H2O + 2-chloro-5-methyl-dienelactone ⇌ H(+) + 2-chloro-5-methyl-maleylacetate  (intracellular)
   Genes: mll1495

3. 4-Methylmuconolactone lyase (decyclizing) (MNXR59822_i), EC 5.5.1.1, 5.5.1.7
   H(+) + 3-methyl-cis,cis-muconate ⇌ 4-carboxylatomethyl-4-methylbut-2-en-1,4-olide(1-)  (intracellular)
   Genes: MetaCyc_GJ9L_5842_MONOMER

4. chloromuconate cycloisomerase (MNXR18702_i), EC 5.5.1.7
   Cl(-) + 2-chloro-5-methyl-dienelactone ⇌ 3,5-dichloro-2-methyl-muconate  (intracellular)
   Genes: MetaCyc_GJ9L_5842_MONOMER

5. chloromuconate chloromuconate (MNXR18697_i), EC 5.5.1.7
   H(+) + 3,5-dichloro-2-methyl-muconate ⇌ 3,5-dichloro-2-methyl-muconolactone  (intracellular)
   Genes: MetaCyc_GJ9L_5842_MONOMER

6. R09214 (MNXR18696_i), EC 1.13.11.-
   2 H(+) + 3,5-dichloro-2-methyl-muconate ⇌ dioxygen + 4,6-dichloro-3-methylcatechol  (intracellular)

7. R09213 (MNXR18695_i), EC 1.3.1.-
   H(+) + NADH(2-) + 4,6-dichloro-3-methylcatechol ⇌ 2,4-dichlorotoluene dihydrodiol + NAD(+)  (intracellular)

8. R09201 (MNXR18683_i), EC 1.14.12.-
   H(+) + NADH(2-) + dioxygen + 2,4-dichlorotoluene ⇌ 2,4-dichlorotoluene dihydrodiol + NAD(+)  (intracellular)
   Genes: MetaCyc_GJ9L_4323_MONOMER

9. R07665 (MNXR17450_i), EC 1.14.13.-
   H2O + 3-hydroxybenzyl alcohol + NAD(+) ⇌ H(+) + NADH(2-) + 3-phenylphenol + dioxygen  (intracellular)
   Genes: mll9178

10. Toluene,NADPH:oxogen oxidoreductase (3-hydroxylating) (MNXR15357_i), EC 1.14.13.-
   H2O + 3-phenylphenol + NADP(+) ⇌ H(+) + dioxygen + NADPH + toluene  (intracellular)
   Genes: mll3891

11. toluene,NADH:oxygen oxidoreductase (1,2-hydroxylating) (MNXR7592_i), EC 1.14.12.11
   H(+) + NADH(2-) + dioxygen + toluene ⇌ toluene-cis-1,2-dihydrodiol + NAD(+)  (intracellular)
   Genes: mll1732 or mll9218 or mlr5000

12. Aromatic alcohol:NAD+ oxidoreductase (MNXR987_i), EC 1.1.1.1, 1.1.1.245, 1.1.1.90
   H(+) + NADH(2-) + benzaldehyde ⇌ benzyl alcohol + NAD(+)  (intracellular)
   Genes: MetaCyc_GJ9L_1948_MONOMER

13. R07663 (MNXR17448_i), EC 1.14.13.-
   dioxygen + toluene-4-sulfonate ⇌ sulfate + 4-methylphenol  (intracellular)
   Genes: mll9178

14. R09226 (MNXR18706_i), EC 3.1.1.-, 3.1.1.24
   H2O + 4-methyl-3-oxoadipate-enol-lactone ⇌ H(+) + 4-methyl-3-oxoadipate  (intracellular)
   Genes: MetaCyc_GJ9L_1941_MONOMER or MetaCyc_GJ9L_5724_MONOMER

15. 4-Hydroxybenzaldehyde:NADP+ oxidoreductase (MNXR10055_i), EC 1.2.1.-, 1.2.1.64, 1.2.1.7
   H2O + NADP(+) + 4-hydroxybenzaldehyde ⇌ 2 H(+) + 4-hydroxybenzoate + NADPH  (intracellular)

16. R05599 (MNXR16220_i), EC 4.2.1.-
   H2O + (E)-2-benzylidenesuccinyl-CoA(5-) ⇌ 2-carboxymethyl-3-hydroxyphenylpropionyl-CoA  (intracellular)
   Genes: MetaCyc_GJ9L_807_MONOMER or MetaCyc_GJ9L_3269_MONOMER or MetaCyc_GJ9L_4413_MONOMER or MetaCyc_GJ9L_6710_MONOMER